One subsystem of EMBL GEMs Gordonibacter massiliensis Marseille P2775, a genome-scale metabolic model of Gordonibacter massiliensis Marseille P2775: 8 reactions and 7 genes.
The model file names no subsystems; reactions are grouped by the subsystem or pathway that their identifiers have in BiGG, VMH, KEGG or MetaCyc, so a group may be only a fragment of its pathway.

1. Sedoheptulose 1,7-bisphosphate D-glyceraldehyde-3-phosphate-lyase, EC 4.1.2.13
   Sedoheptulose 1,7-bisphosphate <-> Dihydroxyacetone phosphate + D-Erythrose 4-phosphate  (cytosol)
   Genes: WP_080142652.1

2. Transaldolase, EC 2.2.1.2
   Glyceraldehyde 3-phosphate + Sedoheptulose 7-phosphate <-> D-Erythrose 4-phosphate + D-Fructose 6-phosphate  (cytosol)
   Genes: WP_080144977.1

3. Transketolase, EC 2.2.1.1
   D-Erythrose 4-phosphate + D-Xylulose 5-phosphate <-> D-Fructose 6-phosphate + Glyceraldehyde 3-phosphate  (cytosol)
   Genes: WP_080143441.1 and WP_080143442.1

4. Transketolase, EC 2.2.1.1
   Alpha-D-Ribose 5-phosphate + D-Xylulose 5-phosphate <-> Glyceraldehyde 3-phosphate + Sedoheptulose 7-phosphate  (cytosol)
   Genes: WP_080143441.1 and WP_080143442.1

5. Glucose 6 phosphate isomerase, EC 5.3.1.9
   D-Glucose 6-phosphate <-> Beta D glucose 6 phosphate  (cytosol)

6. Ribose-5-phosphate isomerase, EC 5.3.1.6
   Alpha-D-Ribose 5-phosphate <-> D-Ribulose 5-phosphate  (cytosol)
   Genes: WP_080144888.1

7. Ribulose 5-phosphate 3-epimerase, EC 5.1.3.1
   D-Ribulose 5-phosphate <-> D-Xylulose 5-phosphate  (cytosol)
   Genes: WP_080142854.1

8. Sedoheptulose-bisphosphatase, EC 3.1.3.37
   H2O + Sedoheptulose 1,7-bisphosphate -> Phosphate + Sedoheptulose 7-phosphate  (cytosol)
   Genes: WP_080143213.1

Subsystem: Pentose phosphate pathway